Skeletal Muscle ['T1(81446)'] (ACabbia/tissueModels-distance): Cholesterol metabolism
Organism: an organism or community that the file does not name
26 reactions and 15 genes.
The model file names no subsystems; reactions are grouped by the subsystem or pathway that their identifiers have in BiGG, VMH, KEGG or MetaCyc, so a group may be only a fragment of its pathway.

reaction | equation | compartment | EC | gene rule | PMID
dimethylallyltranstransferase | prenyl diphosphate(3-) + isopentenyl diphosphate(3-) => geranyl diphosphate(3-) + diphosphate(3-) | peroxisome | 2.5.1.1 | HGNC:3631 | -
geranyltranstransferase | geranyl diphosphate(3-) + isopentenyl diphosphate(3-) => 2-trans,6-trans-farnesyl diphosphate(3-) + diphosphate(3-) | peroxisome | 2.5.1.10 | HGNC:3631 | -
hydroxymethylglutaryl-CoA lyase | (3S)-3-hydroxy-3-methylglutaryl-CoA => acetoacetate + acetyl-CoA(4-) | mitochondrion | 4.1.3.4 | HGNC:21359 or HGNC:5005 | -
hydroxymethylglutaryl-CoA lyase | (3S)-3-hydroxy-3-methylglutaryl-CoA => acetoacetate + acetyl-CoA(4-) | peroxisome | 4.1.3.4 | HGNC:5005 | -
acetyl-CoA C-acetyltransferase, mitochondrial | 2 acetyl-CoA(4-) => acetoacetyl-CoA(4-) + coenzyme A(4-) | peroxisome | 2.3.1.9 | HGNC:94 | -
(S)-3-Hydroxy-3-methylglutaryl-CoA acetoacetyl-CoA-lyase (CoA-acetylating) Synthesis and degradation of ketone bodies / Valine, leucine and isoleucine degradation / Butanoate metabolism EC:2.3.3.10 | coenzyme A(4-) + H+ + (3S)-3-hydroxy-3-methylglutaryl-CoA <=> acetoacetyl-CoA(4-) + acetyl-CoA(4-) + H2O | peroxisome | 2.3.3.10 | HGNC:5007 | -
Farnesyl-diphosphate:farnesyl-diphosphate farnesyltransferase Biosynthesis of steroids EC:2.5.1.21 | 2 2-trans,6-trans-farnesyl diphosphate(3-) <=> presqualene diphosphate(3-) + diphosphate(3-) | endoplasmic reticulum | - | HGNC:3629 | -
Presqualene diphosphate:farnesyl-diphosphate farnesyltransferase Biosynthesis of steroids EC:2.5.1.21 | presqualene diphosphate(3-) + H+ + NADPH(4-) <=> NADP(3-) + diphosphate(3-) + squalene | endoplasmic reticulum | - | HGNC:3629 | -
C-3 sterol dehydrogenase (4-methylzymosterol) | 4beta-methylzymosterol-4alpha-carboxylic acid + NADP(3-) => 3-dehydro-4-methylzymosterol + CO2 + H+ + NADPH(4-) | endoplasmic reticulum | - | HGNC:13398 | -
C-4 methyl sterol oxidase | 3-dehydro-4-methylzymosterol + NADP(3-) + dioxygen => CO2 + H+ + NADPH(4-) + zymosterol intermediate 2 | endoplasmic reticulum | - | HGNC:13398 | -
C-3 sterol keto reductase (zymosterol) | H+ + NADPH(4-) + zymosterol intermediate 2 => NADP(3-) + zymosterol | endoplasmic reticulum | - | HGNC:5213 | -
lanosterol D24-reductase Biosynthesis of steroids EC:1.3.1.72 | 5alpha-cholest-7-en-3beta-ol + NADP(3-) <=> 5alpha-cholesta-7,24-dien-3beta-ol + H+ + NADPH(4-) | endoplasmic reticulum | 1.3.1.72 | HGNC:2859 | -
24-dehydrocholesterol reductase [Precursor] | 5alpha-cholesta-7,24-dien-3beta-ol + FADH2(2-) => FAD + 5alpha-cholest-7-en-3beta-ol | endoplasmic reticulum | - | HGNC:2651 or HGNC:2859 | -
Lathosterol oxidase | H+ + 5alpha-cholest-7-en-3beta-ol + NADPH(4-) + dioxygen => cholesta-5,7-dien-3beta-ol + 2 H2O + NADP(3-) | endoplasmic reticulum | 1.14.21.6 | HGNC:10547 or HGNC:2651 | -
7-dehydrocholesterol reductase | cholesta-5,7-dien-3beta-ol + H+ + NADPH(4-) => cholesterol + NADP(3-) | endoplasmic reticulum | 1.3.1.21 | HGNC:2860 | -
delta24-sterol reductase Biosynthesis of steroids EC:1.3.1.72 | H+ + NADPH(4-) + zymosterol <=> NADP(3-) + 5alpha-cholest-8-en-3beta-ol | endoplasmic reticulum | 1.3.1.72 | HGNC:2859 | -
3-beta-hydroxysteroid-delta(8),delta(7)-isomerase | 5alpha-cholest-8-en-3beta-ol => 5alpha-cholest-7-en-3beta-ol | endoplasmic reticulum | 5.3.3.5 | HGNC:3133 | -
Lathosterol oxidase | 5alpha-cholesta-7,24-dien-3beta-ol + H+ + NADPH(4-) + dioxygen => 7-dehydrodesmosterol + 2 H2O + NADP(3-) | endoplasmic reticulum | - | HGNC:10547 | -
7-dehydrocholesterol reductase | 7-dehydrodesmosterol + H+ + NADPH(4-) => desmosterol + NADP(3-) | endoplasmic reticulum | 1.3.1.21 | HGNC:2860 | -
24-dehydrocholesterol reductase [Precursor] | desmosterol + FADH2(2-) => cholesterol + FAD | endoplasmic reticulum | - | HGNC:2859 | -
C-4 sterol methyl oxidase (4,4-dimethylzymosterol) | 14-demethyllanosterol + 3 H+ + 3 NADPH(4-) + 3 dioxygen => 4beta-methylzymosterol-4alpha-carboxylic acid + 4 H2O + 3 NADP(3-) | endoplasmic reticulum | - | HGNC:10545 | -
Squalene epoxidase, endoplasmic reticular (NADP) | H+ + NADPH(4-) + dioxygen + squalene => (S)-2,3-epoxysqualene + H2O + NADP(3-) | endoplasmic reticulum | 1.14.13.132, 1.14.14.17, 1.14.99.7 | HGNC:11279 | -
Squalene synthase | 2 2-trans,6-trans-farnesyl diphosphate(3-) + H+ + NADPH(4-) => NADP(3-) + 2 diphosphate(3-) + squalene | endoplasmic reticulum | 2.5.1.21 | HGNC:3629 | -
24-dehydrocholesterol reductase [Precursor] | FADH2(2-) + zymosterol => FAD + 5alpha-cholest-8-en-3beta-ol | endoplasmic reticulum | - | HGNC:2859 | -
3-beta-hydroxysteroid-delta(8),delta(7)-isomerase | zymosterol => 5alpha-cholesta-7,24-dien-3beta-ol | endoplasmic reticulum | 5.3.3.5 | HGNC:3133 | -
C-4 methyl sterol oxidase | 3-dehydro-4-methylzymosterol + NAD(1-) + dioxygen => CO2 + H+ + NADH(2-) + zymosterol intermediate 2 | endoplasmic reticulum | - | HGNC:10545 or HGNC:13398 | -